A KEGG organism pathway
Organism: Microbacterium sp. XT11 (Prokaryotes > Bacteria > Actinomycetota > Microbacterium)
Projected from a reference pathway through KEGG orthologs, so not all of it need apply to this organism.

Reactions
Isopenicillin N <=> Penicillin N (R04147, EC 5.1.1.17). Catalysed by isopenicillin-N epimerase: AB663_000507.
Cephalosporin C => Deacetylcephalosporin C. Cephalosporin C + H2O <=> Deacetylcephalosporin C + Acetate (R03062, EC 3.1.1.41). Catalysed by cephalosporin-C deacetylase: AB663_000444, AB663_000956.
Penicillin => 6-Aminopenicillanate. Penicillin + H2O <=> Carboxylate + 6-Aminopenicillanate (R02170, EC 3.5.1.11). Catalysed by penicillin G amidase: AB663_000951.

Compounds on the reference map, across all species
L-Cysteine; L-Valine; Penicillin; Cephalosporin C; L-2-Aminoadipate; 6-Aminopenicillanate; Deacetylcephalosporin C; (7R)-7-(5-Carboxy-5-oxopentanoyl)aminocephalosporinate; delta-(L-2-Aminoadipyl)-L-cysteinyl-D-valine; Isopenicillin N; Penicillin N; Deacetoxycephalosporin C; Cephamycin C; Penicilloic acid; O-Carbamoyl-deacetylcephalosporin C; 7a-Hydroxy-O-carbamoyl-deacetylcephalosporin C; 7-Aminocephalosporanic acid; (7R)-7-(4-Carboxybutanamido)cephalosporanate

Name of this pathway: Penicillin and cephalosporin biosynthesis - Microbacterium sp. XT11
KEGG pathway mix00311
Class: Metabolism > Biosynthesis of other secondary metabolites

Penicillins (Penams) and cephalosporins (cephems) are beta-lactam antibiotics containing 6-aminopenicillanate (6-APA) and 7-aminocephalosporanate (7-ACA) nuclei, respectively. 6-APA and 7-ACA are key intermediates for a variety of semisynthetic penicillin and cephalosporin derivatives. Penicillins are produced only by fungi, while cephalosporins (including cephamycins) are produced by fungi and bacteria. Both antibiotics are synthesized from L-2-aminoadipate, L-cysteine and L-valine through a common pathway. It starts with the condensation of these three amino acids by the non-ribosomal peptide synthetase to form the tripeptide delta-(L-2-aminoadipyl)-L-cysteinyl-D-valine (ACV). The linear ACV tripeptide is then converted to bicyclic isopenicillin N by isopenicillin N synthase, in which the beta-lactam ring is formed. Isopenicillin N is the branch point of penicillin and cephalosporin pathways.

Related pathways
Lysine degradation
